Methylglyoxal Metabolism in an organism or community that the file does not name
Subsystem of SRR9275248.asm1 (Gibbons-Lab/2021_microbiome_course_data), a genome-scale metabolic model of an organism or community that the file does not name. It holds 5 reactions and 6 genes.
The model file names no subsystems; reactions are grouped by the subsystem or pathway that their identifiers have in BiGG, VMH, KEGG or MetaCyc, so a group may be only a fragment of its pathway.

1. Methylglyoxal synthase (MGSA), EC 4.2.3.3
   Dihydroxyacetone phosphate → Methylglyoxal + Phosphate  (cytosol)
   Genes: k141_31_148 (can also be spontaneous)

2. Aldose reductase (methylglyoxal) (ALR2), EC 1.1.1.-
   H+ + Methylglyoxal + NADPH → Acetol cytosol + NADP+  (cytosol)
   Genes: k141_28_264 or k141_29_17 or k141_31_27

3. D-Lactaldehyde:NAD+ 1-oxidoreductase (LALDO2x), EC 1.1.1.78, 1.1.1.79
   H+ + Methylglyoxal + NADH → D-Lactaldehyde + NAD+  (cytosol)
   Genes: k141_28_264

4. Lacaldehyde reductase (R-propane-1,2-diol forming) (LCARR), EC 1.1.1.77
   H+ + D-Lactaldehyde + NADH ⇌ (R)-Propane-1,2-diol + NAD+  (cytosol)
   Genes: k141_28_264 or k141_31_95

5. L-Lactaldehyde:NADP+ 1-oxidoreductase (LALDO3), EC 1.1.1.283, 1.2.1.49
   H+ + Methylglyoxal + NADPH → L-Lactaldehyde + NADP+  (cytosol)
   Genes: k141_28_263